output_orthofinder_from_sf301 (PaulineGHG/aucomana): CDP-diacylglycerol biosynthesis I
Organism: an organism or community that the file does not name
3 reactions and 3 genes.

reaction | equation | compartment | EC | gene rule | PMID
glycerol-3-phosphate acyltransferase | an acyl-CoA + sn-glycerol 3-phosphate → a 1-acyl-sn-glycerol 3-phosphate + CoA | cytosol | - | EcHS_A4281 | -
1-acyl-sn-glycerol-3-phosphate acyltransferase | an acyl-CoA + a 1-acyl-sn-glycerol 3-phosphate → a 1,2-diacyl-sn-glycerol 3-phosphate + CoA | cytosol | - | EcHS_A3196 | -
CDP-diglyceride synthetase | H+ + CTP + a 1,2-diacyl-sn-glycerol 3-phosphate → a CDP-diacylglycerol + diphosphate | cytosol | - | EcHS_A0177 | -